One subsystem of Path2Models BMID000000140248, a genome-scale metabolic model of Streptomyces coelicolor (strain ATCC BAA-471 / A3(2) / M145): 2 reactions and 1 gene.
The model assigns no subsystems; reactions are grouped by the KEGG pathway of their KEGG reaction, so a group may be only a fragment of its pathway. Arrows are two-way because the pipeline did not curate directions.

- dioxygen + 2 L-tyrosine zwitterion ⇌ 2 L-dopa zwitterion in the intracellular. 1,2-Benzenediol:oxygen oxidoreductase (EC 1.10.3.1, 1.14.18.1), encoded by SCO2700.
- L-dopa zwitterion + dioxygen + L-tyrosine zwitterion ⇌ L-dopaquinone zwitterion + H2O + L-dopa zwitterion in the intracellular. L-Tyrosine,L-dopa:oxygen oxidoreductase (EC 1.10.3.1, 1.14.18.1), encoded by SCO2700.

Subsystem: Betalain biosynthesis